One subsystem of SRR9205979.asm1 (Gibbons-Lab/2021_microbiome_course_data), a genome-scale metabolic model of an organism or community that the file does not name: 5 reactions and 4 genes.
The model file names no subsystems; reactions are grouped by the subsystem or pathway that their identifiers have in BiGG, VMH, KEGG or MetaCyc, so a group may be only a fragment of its pathway.

1. FORAMD, EC 3.5.1.49
   Formamide + H2O -> Formate + Ammonium  (cytosol)

2. Inositol catabolic reactions  lumped
   2-Inosose + ATP -> ADP + Dihydroxyacetone phosphate + 2 H+ + Malonate semialdehyde  (cytosol)
   Genes: k141_51_213

3. Alpha N arabinofuranosidase
   Alpha L Arabinan + 3 H2O -> 3 L-Arabinose  (extracellular space)
   Genes: k141_36_21

4. B phosphoglucomutase, EC 5.4.2.6
   Beta D glucose 6 phosphate <-> Beta D Glucose 1 phosphate  (cytosol)
   Genes: k141_41_20

5. Succinate dehydrogenase
   FADH2 [cytosol] + 2 H+ [extracellular space] + Menaquinone 7 [cytosol] -> FAD [cytosol] + 2 H+ [cytosol] + Menaquinol 7 [cytosol]
   Genes: k141_0_121

Subsystem: Carbohydrates and related molecules